Organism: Bacteroides xylanisolvens SD CC 1b
Category: Metabolic
Propagated by homology from PW001035

Summary:
Phospholipids are membrane components in E. coli. The major phospholipids of E. coli are phosphatidylethanolamine, phosphatidylglycerol, and cardiolipin. All phospholipids contain sn-glycerol-3-phosphate esterified with fatty acids at the sn-1 and sn-2 positions. The reaction starts from a glycerone phosphate (dihydroxyacetone phosphate) produced in glycolysis. The glycerone phosphate is transformed into an sn-glycerol 3-phosphate (glycerol 3 phosphate) by NADPH-driven glycerol-3-phosphate dehydrogenase. sn-Glycerol 3-phosphate is transformed to a 1-acyl-sn-glycerol 3-phosphate (lysophosphatidic acid). This can be achieved by an sn-glycerol-3-phosphate acyltransferase that interacts either with a long-chain acyl-CoA or with an acyl-[acp]. The 1-acyl-sn-glycerol 3-phosphate is transformed into a 1,2-diacyl-sn-glycerol 3-phosphate (phosphatidic acid) through a 1-acylglycerol-3-phosphate O-acyltransferase. This compound is then converted into a CPD-diacylglycerol through a CTP phosphatidate cytididyltransferase. CPD-diacylglycerol can be transformed either into an L-1-phosphatidylserine or an L-1-phosphatidylglycerol-phosphate through a phosphatidylserine synthase or a phosphatidylglycerophosphate synthase, respectively. The L-1-phosphatidylserine transforms into L-1-phosphatidylethanolamine through a phosphatidylserine decarboxylase. On the other hand, L-1-phosphatidylglycerol-phosphate gets transformed into an L-1-phosphatidyl-glycerol through a phosphatidylglycerophosphatase. These 2 products combine to produce a cardiolipin and an ethanolamine. The L-1 phosphatidyl-glycerol can also interact with cardiolipin synthase resulting in a glycerol and a cardiolipin.

Proteins:
Glycerol-3-phosphate dehydrogenase; 1-acyl-sn-glycerol-3-phosphate acyltransferase; Phosphatidate cytidylyltransferase; Cardiolipin synthase; CDP-diacylglycerol--serine O-phosphatidyltransferase; Phosphatidylglycerophosphatase A; Pyruvate dehydrogenase

Genes in the diagram:
BN890_46540, BN890_29510, BN890_45030, BN890_49370, BN890_45370, BN890_49800, BN890_31790, BN890_8560, BN890_26340, BN890_51980

Metabolites:
acyl-[acp] ; a holo-[acyl-carrier protein]; Carbon dioxide; CDP-DG(14:0/16:0); CDP-DG(14:0/19:0cycw7); CL(14:0/16:0/14:0/19:0cycw7); Coenzyme A; Cytidine monophosphate; Cytidine triphosphate; Dihydroxyacetone phosphate; Ethanolamine; Glycerol; Glycerol 3-phosphate; Hydrogen Ion; L-Serine; LysoPA(14:0/0:0); NADP; NADPH; PA(14:0/16:0); PE(14:0/16:0); PG(14:0/16:0); PG(14:0/19:0cycw7); PGP(14:0/19:0cycw7); Phosphate; Protein; PS(14:0/16:0); Pyrophosphate; Tetradecanoyl-CoA ; Water

Reactions among these elements:
1. PG(14:0/19:0cycw7) + PG(14:0/16:0) => Glycerol + CL(14:0/16:0/14:0/19:0cycw7); catalyst: cardiolipin synthase
2. PA(14:0/16:0) + Hydrogen Ion + Cytidine triphosphate => Pyrophosphate + CDP-DG(14:0/16:0); catalyst: Phosphatidate cytidylyltransferase

Pathway: Phospholipid Biosynthesis CL(14:0/16:0/14:0/19:0cycw7) (PW621294)